One subsystem of I49 (AGStecher/OMM12-Resource), a genome-scale metabolic model of Limosilactobacillus reuteri: 3 reactions.

1. Acetate:CoA ligase (AMP-forming), EC 6.2.1.1
   ATP + CoA + Acetate → PPi + H+ + AMP + Acetyl-CoA  (cytosol)

2. ATP:acetate adenylyltransferase, EC 6.2.1.1
   ATP + Acetate → PPi + Acetyl adenylate  (cytosol)

3. acetyl adenylate:CoA acetyltransferase, EC 6.2.1.1
   CoA + Acetyl adenylate → H+ + AMP + Acetyl-CoA  (cytosol)

Subsystem: adlupulone and adhumulone biosynthesis